AGORA2 Staphylococcus aureus subsp aureus 68 397: Glycerophospholipid metabolism (part 1 of 2)
Organism: Staphylococcus aureus subsp aureus 68 397
160 reactions and 21 genes.

- 14-methyl-hexa-decanoyl-ACP + CoA ⇌ acyl carrier protein + fa12coa,Anteiso-C17:0 CoA Anteisoheptadecanoyl-CoA in the cytosol. 14-methyl-hexa-decanoyl-ACP[acyl-carrier-protein] transferase (EC 2.3.1.180), encoded by SACG_RS12430.
- 2-methylbutanoyl-CoA(4-) + acyl carrier protein ⇌ 2-methylbutanoyl-ACP,2-methylbutyryl-ACP + CoA in the cytosol. 2-methylbutanoyl-CoA[acyl-carrier-protein] transferase (EC 2.3.1.180), encoded by SACG_RS12430.
- 12-methyl-tetra-decanoyl-ACP + CoA ⇌ acyl carrier protein + fa4coa,Anteiso-C15:0 CoA Anteisopentadecanoyl-CoA in the cytosol. 12-methyl-tetra-decanoyl-ACP[acyl-carrier-protein] transferase (EC 2.3.1.180), encoded by SACG_RS12430.
- acyl carrier protein + isobutyryl-CoA(4-) ⇌ 2-methylpropionyl-ACP,isobutyryl-ACP + CoA in the cytosol. 2-methylpropionyl-CoA[acyl-carrier-protein] transferase (EC 2.3.1.180), encoded by SACG_RS12430.
- 14-methyl-pentadecanoyl-ACP + CoA ⇌ acyl carrier protein + fa6coa,Iso-C16:0 CoA Isohexadecanoyl-CoA in the cytosol. 14-methyl-pentadecanoyl-ACP[acyl-carrier-protein] transferase (EC 2.3.1.180), encoded by SACG_RS12430.
- 15-methyl-hexa-decanoyl-ACP + CoA ⇌ acyl carrier protein + fa11coa, Iso-C17:0 CoA Isoheptadecanoyl-CoA in the cytosol. 15-methyl-hexa-decanoyl-ACP[acyl-carrier-protein] transferase (EC 2.3.1.180), encoded by SACG_RS12430.
- 13-methyl-tetra-decanoyl-ACP + CoA ⇌ acyl carrier protein + fa3coa,Iso-C15:0 CoA Isopentadecanoyl-CoA in the cytosol. 13-methyl-tetra-decanoyl-ACP[acyl-carrier-protein] transferase (EC 2.3.1.180), encoded by SACG_RS12430.
- 12-methyl-tridecanoyl-ACP + CoA ⇌ acyl carrier protein + fa1coa,Iso-C14:0 CoA Isotetradecanoyl-CoA in the cytosol. 12-methyl-tridecanoyl-ACP[acyl-carrier-protein] transferase (EC 2.3.1.180), encoded by SACG_RS12430.
- acyl carrier protein + Isovaleryl-CoA ⇌ 3-methylbutanoyl-ACP,isovaleryl-ACP + CoA in the cytosol. 3-methylbutanoyl-CoA[acyl-carrier-protein] transferase (EC 2.3.1.180), encoded by SACG_RS12430.
- CoA + Palmitoyl-ACP (n-C16:0ACP) ⇌ acyl carrier protein + Palmitoyl-CoA (n-C16:0CoA) in the cytosol. hexadecanoyl-ACP[acyl-carrier-protein] transferase (EC 2.3.1.180), encoded by SACG_RS12430.
- CoA + Octadecanoyl-ACP (n-C18:0ACP) ⇌ acyl carrier protein + Stearoyl-CoA (n-C18:0CoA) in the cytosol. stearyl-ACP[acyl-carrier-protein] transferase (EC 2.3.1.180), encoded by SACG_RS12430.
- CoA + Myristoyl-ACP (n-C14:0ACP) ⇌ acyl carrier protein + Tetradecanoyl-CoA (n-C14:0CoA) in the cytosol. tetradecanoyl-ACP[acyl-carrier-protein] transferase (EC 2.3.1.180), encoded by SACG_RS12430.
- 1-tetradecanoyl-sn-glycerol 3-phosphate + Tetradecanoyl-CoA (n-C14:0CoA) → CoA + 1,2-ditetradecanoyl-sn-glycerol 3-phosphate in the cytosol. myristoyl-1-acylglycerol-3-phosphate O-acyltransferase (EC 2.3.1.51), encoded by SACG_RS15160.
- CTP + H+ + 1,2-ditetradecanoyl-sn-glycerol 3-phosphate → CDP-1,2-ditetradecanoylglycerol + Diphosphate in the cytosol. CDP-diacylglycerol synthetase (n-C14:0) (EC 2.7.7.41), encoded by SACG_RS12580.
- CDP-1,2-ditetradecanoylglycerol + Glycerol 3-phosphate → CMP + H+ + Phosphatidylglycerophosphate (ditetradecanoyl, n-C14:0) in the cytosol. Phosphatidylglycerol synthase (n-C14:0) (EC 2.7.8.5), encoded by SACG_RS12690.
- 1-octadecanoyl-sn-glycerol 3-phosphate + Stearoyl-CoA (n-C18:0CoA) → CoA + 1,2-dioctadecanoyl-sn-glycerol 3-phosphate in the cytosol. stearoyl-1-acylglycerol-3-phosphate O-acyltransferase (EC 2.3.1.51), encoded by SACG_RS15160.
- CTP + H+ + 1,2-dioctadecanoyl-sn-glycerol 3-phosphate → CDP-1,2-dioctadecanoylglycerol + Diphosphate in the cytosol. CDP-diacylglycerol synthetase (n-C18:0) (EC 2.7.7.41), encoded by SACG_RS12580.
- CDP-1,2-dioctadecanoylglycerol + Glycerol 3-phosphate → CMP + H+ + Phosphatidylglycerophosphate (dioctadecanoyl, n-C18:0) in the cytosol. Phosphatidylglycerol synthase (n-C18:0) (EC 2.7.8.5), encoded by SACG_RS12690.
- H2O + Phosphatidylglycerophosphate (dioctadecanoyl, n-C18:0) → Phosphatidylglycerol (dioctadecanoyl, n-C18:0) + phosphate in the cytosol. phosphatidylglycerol phosphate phosphatase (n-C18:0) (EC 3.1.3.27), no gene assigned.
- 2 Phosphatidylglycerol (dioctadecanoyl, n-C18:0) ⇌ cardiolipin (tetraoctadecanoyl, n-C18:0) + Glycerol in the cytosol. stearoyl-cardiolipin synthase (EC 2.7.8.-), encoded by SACG_RS12900 or SACG_RS16970.
- 2 Phosphatidylglycerol (ditetradecanoyl, n-C14:0) ⇌ cardiolipin (tetratetradecanoyl, n-C14:0) + Glycerol in the cytosol. myristoyl-cardiolipin synthase (EC 2.7.8.-), encoded by SACG_RS12900 or SACG_RS16970.
- 2 Phosphatidylglycerol (dihexadecanoyl, n-C16:0) ⇌ cardiolipin (tetrahexadecanoyl, n-C16:0) + Glycerol in the cytosol. palmitoyl-cardiolipin synthase (EC 2.7.8.-), encoded by SACG_RS16970 or SACG_RS12900.
- 2 Phosphatidylglycerol (12-methyl-tetradecanoyl, anteiso-C15) ⇌ cardiolipin (12-methyl-tetradecanoyl, anteiso-C15) + Glycerol in the cytosol. anteisopentadecanoyl-cardiolipin synthase (EC 2.7.8.-), encoded by SACG_RS12900 or SACG_RS16970.
- 2 Phosphatidylglycerol (14-methyl-hexadecanoyl, anteiso-C17) ⇌ cardiolipin (14-methyl-hexadecanoyl, anteiso-C17) + Glycerol in the cytosol. anteisoheptadecanoyl-cardiolipin synthase (EC 2.7.8.-), encoded by SACG_RS16970 or SACG_RS12900.
- 2 Phosphatidylglycerol (12-methyltridecanoyl, iso-C14) ⇌ cardiolipin (12-methyl-tridecanoyl, iso-C14) + Glycerol in the cytosol. isotetradecanoyl-cardiolipin synthase (EC 2.7.8.-), encoded by SACG_RS12900 or SACG_RS16970.
- 2 Phosphatidylglycerol (13-methyltetradecanoyl, iso-C15) ⇌ cardiolipin (13-methyl-tetradecanoyl, iso-C15) + Glycerol in the cytosol. isopentadecanoyl-cardiolipin synthase (EC 2.7.8.-), encoded by SACG_RS16970 or SACG_RS12900.
- 2 Phosphatidylglycerol (14-methylpentadecanoyl, iso-C16) ⇌ cardiolipin (14-methyl-pentadecanoyl, iso-C16) + Glycerol in the cytosol. isohexadecanoyl-cardiolipin synthase (EC 2.7.8.-), encoded by SACG_RS12900 or SACG_RS16970.
- 2 Phosphatidylglycerol (15-methyl-hexadecanoyl, iso-C17) ⇌ cardiolipin (15-methyl-hexadecanoyl, iso-C17) + Glycerol in the cytosol. isoheptadecanoyl-cardiolipin synthase (EC 2.7.8.-), encoded by SACG_RS12900 or SACG_RS16970.
- ATP + Glycerol → ADP + Glycerol 3-phosphate + H+ in the cytosol. Glycerol Kinase (EC 2.7.1.30), encoded by SACG_RS12770.
- Dodecanoyl-ACP (n-C12:0ACP) + Glycerol 3-phosphate → 1-acyl-sn-glycerol 3-phosphate(2-) + acyl carrier protein in the cytosol. glycerol-3-phosphate acyltransferase (C12:0) (EC 2.3.1.15), encoded by SACG_RS12425 and SACG_RS13065.
- 1-acyl-sn-glycerol 3-phosphate(2-) + Dodecanoyl-ACP (n-C12:0ACP) → acyl carrier protein + 1,2-didodecanoyl-sn-glycerol 3-phosphate in the cytosol. 1-tetradecanoyl-sn-glycerol 3-phosphate O-acyltransferase (n-C12:0) (EC 2.3.1.51), encoded by SACG_RS15160.
- CTP + H+ + 1,2-didodecanoyl-sn-glycerol 3-phosphate → CDP-1,2-didodecanoylglycerol + Diphosphate in the cytosol. CDP-diacylglycerol synthetase (n-C12:0) (EC 2.7.7.41), encoded by SACG_RS12580.
- CDP-1,2-didodecanoylglycerol + Glycerol 3-phosphate → CMP + H+ + Phosphatidylglycerophosphate (didodecanoyl, n-C12:0) in the cytosol. Phosphatidylglycerol synthase (n-C12:0) (EC 2.7.8.5), encoded by SACG_RS12690.
- 1-acyl-sn-glycerol 3-phosphate(2-) + H2O → laurate + Glycerol 3-phosphate + H+ in the cytosol. Lysophospholipase L1 (2-acylglycerophosphotidate, n-C12:0) (EC 3.1.1.5), encoded by SACG_RS12780 or SACG_RS15330.
- Glycerol 3-phosphate + Myristoyl-ACP (n-C14:0ACP) → 1-tetradecanoyl-sn-glycerol 3-phosphate + acyl carrier protein in the cytosol. glycerol-3-phosphate acyltransferase (C14:0) (EC 2.3.1.15), encoded by SACG_RS13065 and SACG_RS12425.
- 1-tetradecanoyl-sn-glycerol 3-phosphate + Myristoyl-ACP (n-C14:0ACP) → acyl carrier protein + 1,2-ditetradecanoyl-sn-glycerol 3-phosphate in the cytosol. 1-tetradecanoyl-sn-glycerol 3-phosphate O-acyltransferase (n-C14:0) (EC 2.3.1.51), encoded by SACG_RS15160.
- 1-tetradecanoyl-sn-glycerol 3-phosphate + H2O → Glycerol 3-phosphate + H+ + tetradecanoate (n-C14:0) in the cytosol. Lysophospholipase L1 (2-acylglycerophosphotidate, n-C14:0) (EC 3.1.1.5), encoded by SACG_RS12780 or SACG_RS15330.
- Glycerol 3-phosphate + cis-tetradec-7-enoyl-[acyl-carrier protein] (n-C14:1) → 1-tetradec-7-enoyl-sn-glycerol 3-phosphate + acyl carrier protein in the cytosol. glycerol-3-phosphate acyltransferase (C14:1) (EC 2.3.1.15), encoded by SACG_RS13065 and SACG_RS12425.
- 1-tetradec-7-enoyl-sn-glycerol 3-phosphate + cis-tetradec-7-enoyl-[acyl-carrier protein] (n-C14:1) → acyl carrier protein + 1,2-ditetradec-7-enoyl-sn-glycerol 3-phosphate in the cytosol. 1-tetradec-7-enoyl-sn-glycerol 3-phosphate O-acyltransferase (n-C14:1) (EC 2.3.1.51), encoded by SACG_RS15160.
- CTP + H+ + 1,2-ditetradec-7-enoyl-sn-glycerol 3-phosphate → CDP-1,2-ditetradec-7-enoylglycerol + Diphosphate in the cytosol. CDP-diacylglycerol synthetase (n-C14:1) (EC 2.7.7.41), encoded by SACG_RS12580.
- CDP-1,2-ditetradec-7-enoylglycerol + Glycerol 3-phosphate → CMP + H+ + Phosphatidylglycerophosphate (ditetradec-7-enoyl, n-C14:1) in the cytosol. Phosphatidylglycerol synthase (n-C14:1) (EC 2.7.8.5), encoded by SACG_RS12690.
- 1-tetradec-7-enoyl-sn-glycerol 3-phosphate + H2O → Glycerol 3-phosphate + H+ + tetradecenoate (n-C14:1) in the cytosol. Lysophospholipase L1 (2-acylglycerophosphotidate, n-C14:1) (EC 3.1.1.5), encoded by SACG_RS12780 or SACG_RS15330.
- Glycerol 3-phosphate + Palmitoyl-ACP (n-C16:0ACP) → 1-hexadecanoyl-sn-glycerol 3-phosphate + acyl carrier protein in the cytosol. glycerol-3-phosphate acyltransferase (C16:0) (EC 2.3.1.15), encoded by SACG_RS13065 and SACG_RS12425.
- 1-hexadecanoyl-sn-glycerol 3-phosphate + Palmitoyl-CoA (n-C16:0CoA) → CoA + 1,2-dihexadecanoyl-sn-glycerol 3-phosphate in the cytosol. palmitoyl-1-acylglycerol-3-phosphate O-acyltransferase (EC 2.3.1.51), encoded by SACG_RS15160.
- CTP + H+ + 1,2-dihexadecanoyl-sn-glycerol 3-phosphate → CDP-1,2-dihexadecanoylglycerol + Diphosphate in the cytosol. CDP-diacylglycerol synthetase (n-C16:0) (EC 2.7.7.41), encoded by SACG_RS12580.
- CDP-1,2-dihexadecanoylglycerol + Glycerol 3-phosphate → CMP + H+ + Phosphatidylglycerophosphate (dihexadecanoyl, n-C16:0) in the cytosol. Phosphatidylglycerol synthase (n-C16:0) (EC 2.7.8.5), encoded by SACG_RS12690.
- 1-hexadecanoyl-sn-glycerol 3-phosphate + Palmitoyl-ACP (n-C16:0ACP) → acyl carrier protein + 1,2-dihexadecanoyl-sn-glycerol 3-phosphate in the cytosol. 1-hexadecanoyl-sn-glycerol 3-phosphate O-acyltransferase (n-C16:0) (EC 2.3.1.51), encoded by SACG_RS15160.
- 1-hexadecanoyl-sn-glycerol 3-phosphate + H2O → Glycerol 3-phosphate + H+ + Hexadecanoate (n-C16:0) in the cytosol. Lysophospholipase L1 (2-acylglycerophosphotidate, n-C16:0) (EC 3.1.1.5), encoded by SACG_RS15330 or SACG_RS12780.
- Glycerol 3-phosphate + cis-hexadec-9-enoyl-[acyl-carrier protein] (n-C16:1) → 1-hexadec-9-enoyl-sn-glycerol 3-phosphate + acyl carrier protein in the cytosol. glycerol-3-phosphate acyltransferase (C16:1) (EC 2.3.1.15), encoded by SACG_RS12425 and SACG_RS13065.
- 1-hexadec-9-enoyl-sn-glycerol 3-phosphate + cis-hexadec-9-enoyl-[acyl-carrier protein] (n-C16:1) → acyl carrier protein + 1,2-dihexadec-9-enoyl-sn-glycerol 3-phosphate in the cytosol. 1-hexadec-7-enoyl-sn-glycerol 3-phosphate O-acyltransferase (n-C16:1) (EC 2.3.1.51), encoded by SACG_RS15160.
- CTP + H+ + 1,2-dihexadec-9-enoyl-sn-glycerol 3-phosphate → CDP-1,2-dihexadec-9-enoylglycerol + Diphosphate in the cytosol. CDP-diacylglycerol synthetase (n-C16:1) (EC 2.7.7.41), encoded by SACG_RS12580.
- CDP-1,2-dihexadec-9-enoylglycerol + Glycerol 3-phosphate → CMP + H+ + Phosphatidylglycerophosphate (dihexadec-9-enoyl, n-C16:1) in the cytosol. Phosphatidylglycerol synthase (n-C16:1) (EC 2.7.8.5), encoded by SACG_RS12690.
- 1-hexadec-9-enoyl-sn-glycerol 3-phosphate + H2O → Glycerol 3-phosphate + H+ + Hexadecenoate (n-C16:1) in the cytosol. Lysophospholipase L1 (2-acylglycerophosphotidate, n-C16:1) (EC 3.1.1.5), encoded by SACG_RS15330 or SACG_RS12780.
- Glycerol 3-phosphate + Octadecanoyl-ACP (n-C18:0ACP) → 1-octadecanoyl-sn-glycerol 3-phosphate + acyl carrier protein in the cytosol. glycerol-3-phosphate acyltransferase (C18:0) (EC 2.3.1.15), encoded by SACG_RS13065 and SACG_RS12425.
- 1-octadecanoyl-sn-glycerol 3-phosphate + Octadecanoyl-ACP (n-C18:0ACP) → acyl carrier protein + 1,2-dioctadecanoyl-sn-glycerol 3-phosphate in the cytosol. 1-octadecanoyl-sn-glycerol 3-phosphate O-acyltransferase (n-C18:0) (EC 2.3.1.51), encoded by SACG_RS15160.
- H2O + 1,2-dioctadecanoyl-sn-glycerol 3-phosphate → 1,2-Diacyl-sn-glycerol (dioctadecanoyl, n-C18:0) + phosphate in the cytosol. Phosphatidate phosphatase (n-C18:0) (EC 3.1.3.4), no gene assigned.
- 1,2-Diacyl-sn-glycerol (dioctadecanoyl, n-C18:0) + ATP → ADP + H+ + 1,2-dioctadecanoyl-sn-glycerol 3-phosphate in the cytosol. diacylglycerol kinase (n-C18:0) (EC 2.7.1.107), encoded by SACG_RS14445.
- 1-octadecanoyl-sn-glycerol 3-phosphate + H2O → Glycerol 3-phosphate + H+ + octadecanoate (n-C18:0) in the cytosol. Lysophospholipase L1 (2-acylglycerophosphotidate, n-C18:0) (EC 3.1.1.5), encoded by SACG_RS15330 or SACG_RS12780.
- Glycerol 3-phosphate + cis-octadec-11-enoyl-[acyl-carrier protein] (n-C18:1) → 1-octadec-11-enoyl-sn-glycerol 3-phosphate + acyl carrier protein in the cytosol. glycerol-3-phosphate acyltransferase (C18:1) (EC 2.3.1.15), encoded by SACG_RS13065 and SACG_RS12425.
- 1-octadec-11-enoyl-sn-glycerol 3-phosphate + cis-octadec-11-enoyl-[acyl-carrier protein] (n-C18:1) → acyl carrier protein + 1,2-dioctadec-11-enoyl-sn-glycerol 3-phosphate in the cytosol. 1-octadec-7-enoyl-sn-glycerol 3-phosphate O-acyltransferase (n-C18:1) (EC 2.3.1.51), encoded by SACG_RS15160.
- CTP + H+ + 1,2-dioctadec-11-enoyl-sn-glycerol 3-phosphate → CDP-1,2-dioctadec-11-enoylglycerol + Diphosphate in the cytosol. CDP-diacylglycerol synthetase (n-C18:1) (EC 2.7.7.41), encoded by SACG_RS12580.
- CDP-1,2-dioctadec-11-enoylglycerol + Glycerol 3-phosphate → CMP + H+ + Phosphatidylglycerophosphate (dioctadec-11-enoyl, n-C18:1) in the cytosol. Phosphatidylglycerol synthase (n-C18:1) (EC 2.7.8.5), encoded by SACG_RS12690.
- 1-octadec-11-enoyl-sn-glycerol 3-phosphate + H2O → Glycerol 3-phosphate + H+ + octadecenoate (n-C18:1) in the cytosol. Lysophospholipase L1 (2-acylglycerophosphotidate, n-C18:1) (EC 3.1.1.5), encoded by SACG_RS12780 or SACG_RS15330.
- fa4coa,Anteiso-C15:0 CoA Anteisopentadecanoyl-CoA + Glycerol 3-phosphate + H+ → 1-anteisopentadecanoyl-sn-glycerol 3-phosphate (12-methyl-tetradecanoyl, anteiso-C15) + CoA in the cytosol. anteisopentadecanoyl-glycerol-3-phosphate O-acyltransferase (EC 2.3.1.15), encoded by SACG_RS12425 and SACG_RS13065.
- 1-anteisopentadecanoyl-sn-glycerol 3-phosphate (12-methyl-tetradecanoyl, anteiso-C15) + fa4coa,Anteiso-C15:0 CoA Anteisopentadecanoyl-CoA → CoA + H+ + 1,2-dianteisopentadecanoyl-sn-glycerol 3-phosphate (12-methyl-tetradecanoyl, anteiso-C15) in the cytosol. anteisopentadecanoyl-1-acylglycerol-3-phosphate O-acyltransferase (EC 2.3.1.51), encoded by SACG_RS15160.
- CTP + H+ + 1,2-dianteisopentadecanoyl-sn-glycerol 3-phosphate (12-methyl-tetradecanoyl, anteiso-C15) → CDP-1,2-dianteisopentadecanoylglycerol (12-methyl-tetradecanoyl, anteiso-C15) + Diphosphate in the cytosol. anteisopentadecanoyl-phosphatidate cytidylyltransferase (EC 2.7.7.41), encoded by SACG_RS12580.
- CDP-1,2-dianteisopentadecanoylglycerol (12-methyl-tetradecanoyl, anteiso-C15) + Glycerol 3-phosphate → CMP + H+ + Phosphatidylglycerophosphate (12-methyl-tetradecanoyl, anteiso-C15) in the cytosol. anteisopentadecanoyl-CDPdiacylglycerolsn-glycerol-3-phosphate 3-phosphatidyltransferase (EC 2.7.8.5), encoded by SACG_RS12690.
- fa12coa,Anteiso-C17:0 CoA Anteisoheptadecanoyl-CoA + Glycerol 3-phosphate → 1-anteisoheptadecanoyl-sn-glycerol 3-phosphate (14-methyl-hexadecanoyl, anteiso-C17) + CoA in the cytosol. anteisoheptadecanoyl-glycerol-3-phosphate O-acyltransferase (EC 2.3.1.15), encoded by SACG_RS13065 and SACG_RS12425.
- 1-anteisoheptadecanoyl-sn-glycerol 3-phosphate (14-methyl-hexadecanoyl, anteiso-C17) + fa12coa,Anteiso-C17:0 CoA Anteisoheptadecanoyl-CoA → CoA + 1,2-dianteisoheptadecanoyl-sn-glycerol 3-phosphate (14-methyl-hexadecanoyl, anteiso-C17) in the cytosol. anteisoheptadecanoyl-1-acylglycerol-3-phosphate O-acyltransferase (EC 2.3.1.51), encoded by SACG_RS15160.
- CTP + H+ + 1,2-dianteisoheptadecanoyl-sn-glycerol 3-phosphate (14-methyl-hexadecanoyl, anteiso-C17) → CDP-1,2-dianteisoheptadecanoylglycerol (14-methyl-hexadecanoyl, anteiso-C17) + Diphosphate in the cytosol. anteisoheptadecanoyl-phosphatidate cytidylyltransferase (EC 2.7.7.41), encoded by SACG_RS12580.
- CDP-1,2-dianteisoheptadecanoylglycerol (14-methyl-hexadecanoyl, anteiso-C17) + Glycerol 3-phosphate → CMP + H+ + Phosphatidylglycerophosphate (14-methyl-hexadecanoyl, anteiso-C17) in the cytosol. anteisoheptadecanoyl-CDPdiacylglycerolsn-glycerol-3-phosphate 3-phosphatidyltransferase (EC 2.7.8.5), encoded by SACG_RS12690.
- H2O + Phosphatidylglycerophosphate (14-methyl-hexadecanoyl, anteiso-C17) → Phosphatidylglycerol (14-methyl-hexadecanoyl, anteiso-C17) + phosphate in the cytosol. anteisoheptadecanoyl-Phosphatidylglycerophosphate phosphohydrolase (EC 3.1.3.27), no gene assigned.
- CDP-1,2-dianteisoheptadecanoylglycerol (14-methyl-hexadecanoyl, anteiso-C17) + L-serine → CMP + H+ + Phosphatidylserine (14-methyl-hexadecanoyl, anteiso-C17) in the cytosol. anteisoheptadecanoyl-CDPdiacylglycerol-serine O-phosphatidyltransferase (EC 2.7.8.8), no gene assigned.
- H+ + Phosphatidylserine (14-methyl-hexadecanoyl, anteiso-C17) → CO2 + Phosphatidylethanolamine (14-methyl-hexadecanoyl, anteiso-C17) in the cytosol. anteisoheptadecanoyl-phosphatidylserine decarboxylase (EC 4.1.1.65), no gene assigned.
- H2O + 1,2-dianteisoheptadecanoyl-sn-glycerol 3-phosphate (14-methyl-hexadecanoyl, anteiso-C17) → 1,2-Dianteisoheptadecanoyl-sn-glycerol + phosphate in the cytosol. anteisoheptadecanoyl-phosphatidic acid phosphatase (EC 3.1.3.4), no gene assigned.
- 1,2-Dianteisoheptadecanoyl-sn-glycerol + UDPglucose ⇌ H+ + Monoglucosyl-1,2 dianteisoheptadecanoylglycerol + UDP in the cytosol. anteisoheptadecanoyl-UDP-glucosyltransferase (monoglucosyl), encoded by SACG_RS11395.
- Monoglucosyl-1,2 dianteisoheptadecanoylglycerol + UDPglucose ⇌ Diglucosyl-1,2 dianteisoheptadecanoylglycerol + H+ + UDP in the cytosol. anteisoheptadecanoyl-UDP-glucosyltransferase (diglucosyl), encoded by SACG_RS11395.
- 1,2-Dianteisoheptadecanoyl-sn-glycerol + ATP → ADP + H+ + 1,2-dianteisoheptadecanoyl-sn-glycerol 3-phosphate (14-methyl-hexadecanoyl, anteiso-C17) in the cytosol. anteisoheptadecanoyl-Diacylglycerol kinase (EC 2.7.1.107), encoded by SACG_RS14445.
- Glycerol 3-phosphate + H+ + fa1coa,Iso-C14:0 CoA Isotetradecanoyl-CoA → 1-isotetradecanoyl-sn-glycerol 3-phosphate (12-methyl-tridecanoyl, iso-C14) + CoA in the cytosol. isotetradecanoyl-glycerol-3-phosphate O-acyltransferase (EC 2.3.1.15), encoded by SACG_RS13065 and SACG_RS12425.
- 1-isotetradecanoyl-sn-glycerol 3-phosphate (12-methyl-tridecanoyl, iso-C14) + fa1coa,Iso-C14:0 CoA Isotetradecanoyl-CoA → CoA + H+ + 1,2-diisotetradecanoyl-sn-glycerol 3-phosphate (12-methyl-tridecanoyl, iso-C14) in the cytosol. isotetradecanoyl-1-acylglycerol-3-phosphate O-acyltransferase (EC 2.3.1.51), encoded by SACG_RS15160.
- CTP + H+ + 1,2-diisotetradecanoyl-sn-glycerol 3-phosphate (12-methyl-tridecanoyl, iso-C14) → CDP-1,2-diisotetradecanoylglycerol (12-methyl-tridecanoyl, iso-C14) + Diphosphate in the cytosol. isotetradecanoyl-phosphatidate cytidylyltransferase (EC 2.7.7.41), encoded by SACG_RS12580.